gapseq_com (YunliEricHsieh/IMIC): C4 photosynthetic carbon assimilation cycle, NADP-ME type
Organism: an organism or community that the file does not name
3 reactions and 3 genes.
The model file names no subsystems; reactions are grouped by the subsystem or pathway that their identifiers have in BiGG, VMH, KEGG or MetaCyc, so a group may be only a fragment of its pathway.

- L-Malate-c0 + NADP-c0 → CO2-c0 + Pyruvate-c0 + NADPH-c0 in the c 8. (S)-Malate:NADP+ oxidoreductase(oxaloacetate-decarboxylating), encoded by HLX50_19120.
- CO2-c0 + Phosphoenolpyruvate-c0 + H2O-c0 → H+-c0 + Oxaloacetate-c0 + Phosphate-c0 in the c 8. phosphate:oxaloacetate carboxy-lyase (adding phosphate;phosphoenolpyruvate-forming), encoded by HLX50_11725.
- H+-c0 + Oxaloacetate-c0 → CO2-c0 + Pyruvate-c0 in the c 8. oxaloacetate carboxy-lyase (pyruvate-forming), encoded by HLX50_15930.